Purine and Pyrimidine Biosynthesis in an organism or community that the file does not name
Subsystem of 459_or_mb1_mdr_rdr_dp_mb2_lib_bz_fix (JorgeAEP/JorgeEspejel_MasterThesis), a genome-scale metabolic model of an organism or community that the file does not name. It holds 25 reactions and 33 genes.
The model file names no subsystems; reactions are grouped by the subsystem or pathway that their identifiers have in BiGG, VMH, KEGG or MetaCyc, so a group may be only a fragment of its pathway.

- L-Aspartate + GTP + IMP -> N6-(1,2-Dicarboxyethyl)-AMP + GDP + 2 H+ + Phosphate in the cytosol. Adenylosuccinate synthase (EC 6.3.4.4), encoded by FOINLA_01934. Rhea 15753, 15754; KEGG R01135; MetaNetX MNXR95495.
- N6-(1,2-Dicarboxyethyl)-AMP <-> AMP + Fumarate in the cytosol. Adenylsuccinate lyase (EC 4.3.2.2), encoded by FOINLA_04477. Rhea 16853, 16854; KEGG R01083; MetaNetX MNXR95493.
- (S)-2-[5-Amino-1-(5-phospho-D-ribosyl)imidazole-4-carboxamido]succinate <-> 5-Amino-1-(5-Phospho-D-ribosyl)imidazole-4-carboxamide + Fumarate in the cytosol. Adenylosuccinate lyase (EC 4.3.2.2), encoded by FOINLA_04477. Rhea 23920, 23921; KEGG R04559; MetaNetX MNXR108966.
- 10-Formyltetrahydrofolate + 5-Amino-1-(5-Phospho-D-ribosyl)imidazole-4-carboxamide <-> 5-Formamido-1-(5-phospho-D-ribosyl)imidazole-4-carboxamide + 5,6,7,8-Tetrahydrofolate in the cytosol. Phosphoribosylaminoimidazolecarboxamide formyltransferase (EC 2.1.2.3), encoded by FOINLA_02544. Rhea 22192, 22193; KEGG R04560; MetaNetX MNXR95639.
- H2O + IMP <-> 5-Formamido-1-(5-phospho-D-ribosyl)imidazole-4-carboxamide in the cytosol. IMP cyclohydrolase (EC 2.1.2.3, 3.5.4.10), encoded by FOINLA_02544. Rhea 18445, 18446; KEGG R01127; MetaNetX MNXR100783.
- 10-Formyltetrahydrofolate + N1-(5-Phospho-D-ribosyl)glycinamide <-> N2-Formyl-N1-(5-phospho-D-ribosyl)glycinamide + H+ + 5,6,7,8-Tetrahydrofolate in the cytosol. Phosphoribosylglycinamide formyltransferase (EC 2.1.2.2), encoded by FOINLA_03845 or FOINLA_03846. Rhea 15053, 15054; KEGG R04325; MetaNetX MNXR99623.
- ATP + N2-Formyl-N1-(5-phospho-D-ribosyl)glycinamide + L-Glutamine + H2O -> ADP + 2-(Formamido)-N1-(5-phospho-D-ribosyl)acetamidine + L-Glutamate + 2 H+ + Phosphate in the cytosol. Phosphoribosylformylglycinamidine synthase (EC 6.3.5.3), encoded by FOINLA_04486 or FOINLA_04490 or (FOINLA_04484 and FOINLA_04486 and FOINLA_04490). Rhea 17129, 17130; MetaNetX MNXR138721.
- ATP + 2-(Formamido)-N1-(5-phospho-D-ribosyl)acetamidine -> ADP + 5-amino-1-(5-phospho-D-ribosyl)imidazole + H+ + Phosphate in the cytosol. Phosphoribosylaminoimidazole synthase (EC 6.3.3.1), encoded by FOINLA_03846. Rhea 23032, 23033; MetaNetX MNXR138720.
- 5-amino-1-(5-phospho-D-ribosyl)imidazole + ATP + Bicarbonate -> 5-phosphoribosyl-5-carboxyaminoimidazole + ADP + H+ + Phosphate in the cytosol. Phosphoribosylaminoimidazole carboxylase (EC 6.3.4.18), encoded by FOINLA_02008. Rhea 19317, 19318; MetaNetX MNXR95644.
- 5-amino-1-(5-phospho-D-ribosyl)imidazole-4-carboxylate <-> 5-phosphoribosyl-5-carboxyaminoimidazole in the cytosol. Phosphoribosylaminoimidazole carboxylase (mutase rxn) (EC 5.4.99.18), encoded by FOINLA_02007. Rhea 13193, 13194; KEGG R07405; MetaNetX MNXR95645.
- (S)-Dihydroorotate + Fumarate -> Orotate + Succinate in the cytosol. Fumarate dependent DHORD (EC 1.3.98.1), encoded by FOINLA_03137. Rhea 30059, 30060; KEGG R01867; MetaNetX MNXR97425.
- Orotate + 5-Phospho-alpha-D-ribose 1-diphosphate -> Orotidine 5'-phosphate + Diphosphate in the cytosol. Orotate phosphoribosyltransferase (EC 2.4.2.10), encoded by FOINLA_03069. Rhea 10380, 10381; KEGG R01870; MetaNetX MNXR102231.
- H+ + Orotidine 5'-phosphate -> CO2 + UMP in the cytosol. Orotidine-5'-phosphate decarboxylase (EC 4.1.1.23), encoded by FOINLA_02900. Rhea 11596, 11597; KEGG R00965; MetaNetX MNXR102190.
- L-Aspartate + Carbamoyl phosphate -> N-Carbamoyl-L-aspartate + H+ + Phosphate in the cytosol. Aspartate carbamoyltransferase (EC 2.1.3.2), encoded by FOINLA_03983. Rhea 20013, 20014; KEGG R01397; MetaNetX MNXR96080.
- (S)-Dihydroorotate + H2O <-> N-Carbamoyl-L-aspartate + H+ in the cytosol. Dihydroorotase (EC 3.5.2.3), encoded by FOINLA_02251 or FOINLA_03068 or FOINLA_03982 or FOINLA_05175. Rhea 24296, 24297; KEGG R01993; MetaNetX MNXR97428.
- ATP + L-Glutamine + H2O + UTP -> ADP + CTP + L-Glutamate + 2 H+ + Phosphate in the cytosol. CTP synthase (glutamine) (EC 6.3.4.2), encoded by FOINLA_04132. Rhea 26426, 26427; KEGG R00573; MetaNetX MNXR96945.
- (S)-Dihydroorotate + Ubiquinone-8 -> Orotate + Ubiquinol-8 in the cytosol. Dihydoorotic acid dehydrogenase (quinone8), encoded by FOINLA_03137. Rhea 28687, 28688; MetaNetX MNXR97418.
- (S)-Dihydroorotate + Menaquinone 8 -> Menaquinol 8 + Orotate in the cytosol. Dihydroorotic acid (menaquinone-8), encoded by FOINLA_03137. Rhea 29199, 29200; MetaNetX MNXR97421.
- L-Glutamine + H2O + 5-Phospho-alpha-D-ribose 1-diphosphate -> L-Glutamate + Diphosphate + 5-Phospho-beta-D-ribosylamine in the cytosol. Glutamine phosphoribosyldiphosphate amidotransferase (EC 2.4.2.14), encoded by FOINLA_03785. Rhea 14905, 14906; KEGG R01072; MetaNetX MNXR100287.
- ATP + Glycine + 5-Phospho-beta-D-ribosylamine <-> ADP + N1-(5-Phospho-D-ribosyl)glycinamide + H+ + Phosphate in the cytosol. Phosphoribosylglycinamide synthase (EC 6.3.4.13), encoded by FOINLA_03452 or FOINLA_03846. KEGG R04144; MetaNetX MNXR103139.
- H2O + IMP + Nicotinamide adenine dinucleotide -> H+ + Nicotinamide adenine dinucleotide - reduced + Xanthosine 5'-phosphate in the cytosol. IMP dehydrogenase (EC 1.1.1.205), encoded by FOINLA_01422 or FOINLA_02815 or FOINLA_03353 or FOINLA_05989. Rhea 11708, 11709; KEGG R01130; MetaNetX MNXR100830.
- ATP + Ammonium + Xanthosine 5'-phosphate -> AMP + GMP + 2 H+ + Diphosphate in the cytosol. GMP synthase (EC 6.3.5.2), encoded by FOINLA_02809 or FOINLA_02881. Rhea 18301, 18302; KEGG R01230; MetaNetX MNXR100383.
- ATP + L-Glutamine + H2O + Xanthosine 5'-phosphate -> AMP + L-Glutamate + GMP + 2 H+ + Diphosphate in the cytosol. GMP synthase (EC 6.3.5.2), encoded by FOINLA_02809 or FOINLA_02881 or FOINLA_06530. Rhea 11680, 11681; KEGG R01231; MetaNetX MNXR100384.
- 5-amino-1-(5-phospho-D-ribosyl)imidazole-4-carboxylate + L-Aspartate + ATP -> (S)-2-[5-Amino-1-(5-phospho-D-ribosyl)imidazole-4-carboxamido]succinate + ADP + H+ + Phosphate in the cytosol. Phosphoribosylaminoimidazolesuccinocarboxamide synthase (EC 6.3.2.6), encoded by FOINLA_04378 or FOINLA_04483. Rhea 22628, 22629; KEGG R04591; MetaNetX MNXR108987.
- Alpha-D-Ribose 5-phosphate + Uracil <-> H2O + Pseudouridine 5 phosphate in the cytosol. YUMP synthetase, encoded by FOINLA_01931 or FOINLA_02768 or FOINLA_04512. MetaNetX MNXR103310.

Genes: FOINLA_04477, FOINLA_01934, FOINLA_02544, FOINLA_02008, FOINLA_02007, FOINLA_03983, FOINLA_04132, FOINLA_03137, FOINLA_02251, FOINLA_03068, FOINLA_03982, FOINLA_05175, FOINLA_03845, FOINLA_03846, FOINLA_03785, FOINLA_02809, FOINLA_02881, FOINLA_06530, FOINLA_01422, FOINLA_02815, FOINLA_03353, FOINLA_05989, FOINLA_02900, FOINLA_03069, FOINLA_03452, FOINLA_04378, FOINLA_04483, FOINLA_04486, FOINLA_04490, FOINLA_04484, FOINLA_01931, FOINLA_02768, FOINLA_04512